Glycerophospholipid metabolism in [Firmicutes] bacterium CAG:345 (metagenomic species pangenome msp_0955)
Subsystem of Gut microbiome atlas model msp_0955, a genome-scale metabolic model of [Firmicutes] bacterium CAG:345 (metagenomic species pangenome msp_0955). It holds 8 reactions.
The model file names no subsystems; reactions are grouped by the subsystem or pathway that their identifiers have in BiGG, VMH, KEGG or MetaCyc, so a group may be only a fragment of its pathway.

reaction | equation | compartment | EC | gene rule | PMID
rxn00611: sn-Glycerol-3-phosphate:NAD+ 2-oxidoreductase | NADH + H+ + Glycerone-phosphate → NAD + Glycerol-3-phosphate | cytosol | 1.1.1.8, 1.1.1.94, 1.1.1.261 | - | -
rxn06045: CDPdiacylglycerol:sn-glycerol-3-phosphate 3-phosphatidyltransferase | Glycerol-3-phosphate + CDP-diacylglycerol → CMP + Phosphatidylglycerophosphate | cytosol | 2.7.8.5 | - | -
rxn00620: CDPglycerol phosphoglycerohydrolase | H2O + CDPglycerol → CMP + Glycerol-3-phosphate | cytosol | 3.6.1.16 | - | -
rxn00758: sn-Glycero-3-phosphocholine glycerophosphohydrolase | H2O + Glycerophosphocholine → Glycerol-3-phosphate + Choline | cytosol | 3.1.4.2, 3.1.4.46 | - | -
rxn01073: sn-Glycero-3-phosphoethanolamine glycerophosphohydrolase | H2O + Glycerophosphoethanolamine → Glycerol-3-phosphate + Aminoethanol | cytosol | 3.1.4.2, 3.1.4.46 | - | -
rxn06043: CTP:phosphatidate cytidyltransferase | CTP + 1,2-diacyl-sn-glycerol 3-phosphate ⇌ PPi + CDP-diacylglycerol | cytosol | 2.7.7.41 | - | -
rxn06081 | CDP-diacylglycerol + Phosphatidylglycerol → CMP + Cardiolipin | cytosol | 2.7.8.- | - | -
rxn07267: cardiolipin synthase | 2 Phosphatidylglycerol ⇌ Glycerol + Cardiolipin | cytosol | 2.7.8.- | - | -